AGORA2 Lachnoclostridium nov ERR1203939: Thiamine metabolism
Organism: Lachnoclostridium nov ERR1203939
9 reactions and 17 genes.
Reactions are grouped by the subsystem they have in other AGORA2 strains.

reaction | equation | compartment | EC | gene rule | PMID
AHMMPS: 4-amino-5-hydroxymethyl-2-methylpyrimidine synthetase | 5-amino-1-(5-phospho-D-ribosyl)imidazole + Water → 4-Amino-5-hydroxymethyl-2-methylpyrimidine + glycolaldehyde + 0.5 O2 + hydrogenphosphate | cytoplasm | - | ERR1203939.contigs.RAST.CDS.2573 | -
HMPK1: hydroxymethylpyrimidine kinase (ATP) | 4-Amino-5-hydroxymethyl-2-methylpyrimidine + ATP → 4-Amino-2-methyl-5-phosphomethylpyrimidine + ADP + proton | cytoplasm | 2.7.1.49 | ERR1203939.contigs.RAST.CDS.60 | -
PMPK: phosphomethylpyrimidine kinase | 4-Amino-2-methyl-5-phosphomethylpyrimidine + ATP → 2-Methyl-4-amino-5-hydroxymethylpyrimidine diphosphate + ADP | cytoplasm | 2.7.4.7 | ERR1203939.contigs.RAST.CDS.60 | -
TMPPP: thiamine-phosphate diphosphorylase | 2-Methyl-4-amino-5-hydroxymethylpyrimidine diphosphate + 4-Methyl-5-(2-phosphoethyl)-thiazole + proton → Diphosphate + Thiamin monophosphate | cytoplasm | 2.5.1.3 | ERR1203939.contigs.RAST.CDS.58 | -
TMPK: thiamine-phosphate kinase | ATP + Thiamin monophosphate → ADP + Thiamine diphosphate | cytoplasm | 2.7.4.16 | ERR1203939.contigs.RAST.CDS.3103 | -
AMPMS2: 4-amino-2-methyl-5-phosphomethylpyrimidine synthetase | 5-amino-1-(5-phospho-D-ribosyl)imidazole + Water + Nicotinamide adenine dinucleotide → 4-Amino-2-methyl-5-phosphomethylpyrimidine + 2 Formate + 3 proton + Nicotinamide adenine dinucleotide - reduced | cytoplasm | - | - | -
HETZK: hydroxyethylthiazole kinase | 4-Methyl-5-(2-hydroxyethyl)-thiazole + ATP → 4-Methyl-5-(2-phosphoethyl)-thiazole + ADP + proton | cytoplasm | 2.7.1.50 | ERR1203939.contigs.RAST.CDS.57 | -
THZPSN: thiazole phosphate synthesis | ATP + L-cysteine + 1-deoxy-D-xylulose 5-phosphate + L-tyrosine → 4-Hydroxy-benzyl alcohol + 4-Methyl-5-(2-phosphoethyl)-thiazole + L-alanine + AMP + Carbon dioxide + Water + proton + Diphosphate | cytoplasm | - | unknown gene and (ERR1203939.contigs.RAST.CDS.1779 or ERR1203939.contigs.RAST.CDS.1520 or ERR1203939.contigs.RAST.CDS.2406 or ERR1203939.contigs.RAST.CDS.3952 or ERR1203939.contigs.RAST.CDS.2185 or ERR1203939.contigs.RAST.CDS.1401 or ERR1203939.contigs.RAST.CDS.1132 or ERR1203939.contigs.RAST.CDS.294) and unknown gene and ERR1203939.contigs.RAST.CDS.3495 and ERR1203939.contigs.RAST.CDS.3493 and ERR1203939.contigs.RAST.CDS.3494 | -
TMDPK: Thiamin Pyrophosphokinase (Ec 2.7.6.2) | ATP + Thiamin → AMP + proton + Thiamine diphosphate | cytoplasm | 2.7.6.2 | ERR1203939.contigs.RAST.CDS.2047 | -